AGORA2 Staphylococcus aureus M0964: genome-scale metabolic model of Staphylococcus aureus M0964 (version 2.01)
AGORA2 reconstructs the metabolism of human-associated microbes: drafts from KBase/ModelSEED refined with the DEMETER pipeline (Heinken et al. 2023, PMID 36658342).

The model has 1392 reactions, 1159 metabolites and 826 genes. Metabolites by compartment: cytosol 999, extracellular space 160.

Subsystems (reactions, genes):
- Transport, extracellular: 184, 146
- Exchange/demand reaction: 177, 112
- Glycerophospholipid metabolism: 160, 22
- Fatty acid synthesis: 124, 11
- Cell wall biosynthesis: 74, 32
- Nucleotide interconversion: 67, 30
- Valine, leucine, and isoleucine metabolism: 33, 26
- Glycolysis/gluconeogenesis: 33, 33
- Ubiquinone and other terpenoid-quinone biosynthesis: 24, 12
- Arginine and proline metabolism: 24, 25
- Folate metabolism: 24, 18
- Pyrimidine synthesis: 23, 14
- Pyruvate metabolism: 22, 26
- Glycine, serine, alanine, and threonine metabolism: 22, 23
- Citric acid cycle: 21, 23
- Pentose phosphate pathway: 20, 19
- Methionine and cysteine metabolism: 19, 20
- Peptide metabolism: 18, 3
- Histidine metabolism: 17, 16
- Vitamin B2 metabolism: 14, 13
- Aminosugar metabolism: 13, 16
- Reactions with no subsystem: 13, 19
- Thiamine metabolism: 12, 9
- Vitamin B12 metabolism: 11, 3
- CoA synthesis: 11, 10
- Purine synthesis: 11, 12
- Phenylalanine metabolism: 11, 11
- Purine catabolism: 10, 9
- Heme synthesis: 10, 10
- Pyrimidine catabolism: 10, 4
- NAD metabolism: 10, 8
- Galactose metabolism: 9, 6
- Tryptophan metabolism: 9, 14
- Fatty acid oxidation: 9, 8
- Lysine metabolism: 8, 8
- Alanine and aspartate metabolism: 8, 8
- Terpenoid backbone biosynthesis: 8, 5
- Glutamate metabolism: 7, 8
- Glyoxylate and dicarboxylate metabolism: 7, 9
- Glutathione metabolism: 6, 4
- Urea cycle: 6, 7
- Cholesterol metabolism: 6, 5
- Fructose and mannose metabolism: 6, 6
- Propanoate metabolism: 5, 7
- Butanoate metabolism: 5, 5
- Squalene and cholesterol synthesis: 5, 5
- Starch and sucrose metabolism: 5, 3
- Unassigned: 5, 5
- Beta-alanine metabolism: 4, 3
- Drug metabolism: 4, 3
- Nucleotide salvage pathway: 4, 4
- Biotin metabolism: 4, 5
- Pentose and glucuronate interconversions: 3, 3
- Tetrahydrobiopterin metabolism: 3, 2
- Naphthalene degradation: 3, 1
- Inositol phosphate metabolism: 3, 1
- Tyrosine metabolism: 3, 4
- ROS detoxification: 3, 8
- Polycyclic aromatic hydrocarbon degradation: 2, 1
- Vitamin B6 metabolism: 2, 3
- Aminobenzoate degradation: 2, 2
- Methane metabolism: 2, 2
- Oxidative phosphorylation: 2, 5
- tRNA Charging: 2, 2
- Nitrogen metabolism: 2, 1
- Sulfur metabolism: 2, 4
- Benzoate degradation: 1, 1
- Miscellaneous: 1, 0
- Selenoamino acid metabolism: 1, 1
- Biosynthesis of siderophore group nonribosomal peptides: 1, 1
- Lipoate metabolism: 1, 2
- Others: 1, 1